Lysine biosynthesis in Alistipes indistinctus (metagenomic species pangenome msp_0318)
Subsystem of Gut microbiome atlas model msp_0318, a genome-scale metabolic model of Alistipes indistinctus (metagenomic species pangenome msp_0318). It holds 16 reactions.
The model file names no subsystems; reactions are grouped by the subsystem or pathway that their identifiers have in BiGG, VMH, KEGG or MetaCyc, so a group may be only a fragment of its pathway.

1. L-2-Aminoadipate:2-oxoglutarate aminotransferase (rxn01423), EC 2.6.1.39
   2-Oxoglutarate + L-2-Aminoadipate ⇌ L-Glutamate + 2-Oxoadipate  (cytosol)

2. Acetyl-L,L-diaminopimelate aminotransferase (rxn03086), EC 2.6.1.-
   2-Oxoglutarate + N-acetyl-LL-2,6-diaminopimelate ⇌ L-Glutamate + L-2-Acetamido-6-oxopimelate  (cytosol)

3. N-Succinyl-L-2,6-diaminoheptanedioate:2-ocoglytarate (rxn03087), EC 2.6.1.17
   2-Oxoglutarate + N-Succinyl-L-2,6-diaminopimelate ⇌ L-Glutamate + N-Succinyl-L-2-amino-6-oxopimelate  (cytosol)

4. Succinyl-CoA:2,3,4,5-tetrahydropyridine-2,6-dicarboxylate (rxn03031), EC 2.3.1.117
   CoA + N-Succinyl-L-2-amino-6-oxopimelate → H2O + Succinyl-CoA + tetrahydrodipicolinate  (cytosol)

5. 2,3,4,5-Tetrahydrodipicolinate:NAD+ oxidoreductase (rxn02928), EC 1.3.1.26
   NAD + tetrahydrodipicolinate ⇌ NADH + H+ + Dihydrodipicolinate  (cytosol)

6. 2,3,4,5-Tetrahydrodipicolinate:NADP+ oxidoreductase (rxn02929), EC 1.3.1.26
   NADP + tetrahydrodipicolinate ⇌ NADPH + H+ + Dihydrodipicolinate  (cytosol)

7. Acetyl-CoA:L-2,3,4,5-tetrahydrodipicolinate N2-acetyltransferase (rxn03030), EC 2.3.1.89
   H2O + Acetyl-CoA + tetrahydrodipicolinate ⇌ CoA + L-2-Acetamido-6-oxopimelate  (cytosol)

8. N6-Acetyl-LL-2,6-diaminoheptanedioate amidohydrolase (rxn01972), EC 3.5.1.47
   H2O + N-acetyl-LL-2,6-diaminopimelate → Acetate + LL-2,6-Diaminopimelate  (cytosol)

9. N-Succinyl-LL-2,6-diaminoheptanedioate amidohydrolase (rxn01973), EC 3.5.1.18
   H2O + N-Succinyl-L-2,6-diaminopimelate ⇌ Succinate + LL-2,6-Diaminopimelate  (cytosol)

10. LL-2,6-Diaminoheptanedioate 2-epimerase (rxn01974), EC 5.1.1.7
   LL-2,6-Diaminopimelate ⇌ meso-2,6-Diaminopimelate  (cytosol)

11. meso-2,6-Diaminoheptanedioate carboxy-lyase (rxn00313), EC 4.1.1.20
   H+ + meso-2,6-Diaminopimelate → CO2 + L-Lysine  (cytosol)

12. N6-(L-1,3-Dicarboxypropyl)-L-lysine:NAD+ oxidoreductase (rxn00510), EC 1.5.1.7
   NADH + 2-Oxoglutarate + L-Lysine + H+ → H2O + NAD + Saccharopine  (cytosol)

13. meso-2,6-diaminoheptanedioate:NADP+ oxidoreductase (deaminating) (rxn01991), EC 1.4.1.16
   H2O + NADP + meso-2,6-Diaminopimelate ⇌ NADPH + NH3 + H+ + L-2-Amino-6-oxopimelate  (cytosol)

14. UDP-N-acetylmuramoyl-L-alanyl-D-glutamate:meso-2,6- (rxn02011), EC 6.3.2.13
   ATP + meso-2,6-Diaminopimelate + UDP-N-acetylmuramoyl-L-alanyl-D-glutamate → ADP + Phosphate + H+ + UDP-N-acetylmuramoyl-L-alanyl-D-gamma-glutamyl-meso-2-6-diaminopimelate  (cytosol)

15. UDP-N-acetylmuramoyl-L-alanyl-D-glutamyl-meso-2,6- (rxn03164), EC 6.3.2.10, 6.3.2.15
   ATP + Ala-Ala + UDP-N-acetylmuramoyl-L-alanyl-D-gamma-glutamyl-meso-2-6-diaminopimelate → ADP + Phosphate + H+ + UDP-N-acetylmuramoyl-L-alanyl-D-glutamyl-6-carboxy-L-lysyl-D-alanyl- D-alanine  (cytosol)

16. LL-2,6-diaminoheptanedioate:2-oxoglutarate aminotransferase (rxn07441), EC 2.6.1.83
   2-Oxoglutarate + LL-2,6-Diaminopimelate → H2O + L-Glutamate + H+ + tetrahydrodipicolinate  (cytosol)